# Metabolic pathways - Pseudomyrmex gracilis (graceful twig ant) (part 8 of 9)
KEGG pathway pgc01100
Organism: Pseudomyrmex gracilis (graceful twig ant) (Eukaryotes > Animals > Insects > Hymenoptera)
The steps and any description are KEGG's general ones. This genome's genes are matched to them by orthology.

[Further reactions]
3'-Phosphoadenylyl sulfate <=> Adenylyl sulfate. 3'-Phosphoadenylyl sulfate + H2O <=> Adenylyl sulfate + Orthophosphate (R00508, EC 3.1.3.7). Catalysed by 3'(2'), 5'-bisphosphate nucleotidase: 109851936; Golgi-resident PAP phosphatase: 109855934.
D-Galactose <=> Galactitol. D-Galactose + NADH + H+ <=> Galactitol + NAD+ (R01093, EC 1.1.1.21). Catalysed by aldehyde reductase: 109860821.
D-Galactose <=> Galactitol. D-Galactose + NADPH + H+ <=> Galactitol + NADP+ (R01095, EC 1.1.1.21). Catalysed by aldehyde reductase: 109860821.
Lactose <=> alpha-D-Glucose + D-Galactose. Lactose + H2O <=> alpha-D-Glucose + D-Galactose (R01678, EC 3.2.1.23). Catalysed by beta-galactosidase: 109851941.
1-Alkyl-2-acylglycerol <=> 1-Alkyl-2-acylglycerophosphoethanolamine. CDP-ethanolamine + 1-Alkyl-2-acylglycerol <=> CMP + 1-Alkyl-2-acylglycerophosphoethanolamine (R06364, EC 2.7.8.1). Catalysed by ethanolaminephosphotransferase: 109857951; choline/ethanolamine phosphotransferase: bbc.
sn-Glycerol 3-phosphate <=> Glycerone phosphate. sn-Glycerol 3-phosphate + NAD+ <=> Glycerone phosphate + NADH + H+ (R00842, EC 1.1.1.8). Catalysed by glycerol-3-phosphate dehydrogenase (NAD+): Gpdh1 (109863933), 109863934.
sn-Glycerol 3-phosphate <=> Glycerol. ATP + Glycerol <=> ADP + sn-Glycerol 3-phosphate (R00847, EC 2.7.1.30). Catalysed by glycerol kinase: Gk1 (109856184), 109856949, 109864141.
sn-Glycerol 3-phosphate <=> Glycerone phosphate. sn-Glycerol 3-phosphate + FAD <=> Glycerone phosphate + FADH2 (R00848, EC 1.1.5.3). Catalysed by glycerol-3-phosphate dehydrogenase: Gpo1 (109863742).
Acylglycerone phosphate <=> O-Alkylglycerone phosphate. Acylglycerone phosphate + Long-chain alcohol <=> O-Alkylglycerone phosphate + Long-chain acid anion (R04311, EC 2.5.1.26). Catalysed by alkyldihydroxyacetonephosphate synthase: Agps (109853595).
1-Alkyl-2-acetyl-sn-glycerol <=> 2-Acetyl-1-alkyl-sn-glycero-3-phosphocholine. CDP-choline + 1-Alkyl-2-acetyl-sn-glycerol <=> CMP + 2-Acetyl-1-alkyl-sn-glycero-3-phosphocholine (R04321, EC 2.7.8.2). Catalysed by choline/ethanolamine phosphotransferase: bbc.
2-Acetyl-1-alkyl-sn-glycero-3-phosphocholine <=> 1-Organyl-2-lyso-sn-glycero-3-phosphocholine. Acetyl-CoA + 1-Organyl-2-lyso-sn-glycero-3-phosphocholine <=> CoA + 2-Acetyl-1-alkyl-sn-glycero-3-phosphocholine (R03437, EC 2.3.1.67). Catalysed by lysophosphatidylcholine acyltransferase / lyso-PAF acetyltransferase: LPCAT (109855182).
1-Organyl-2-lyso-sn-glycero-3-phosphocholine <=> 1-Radyl-2-acyl-sn-glycero-3-phosphocholine. Acyl-CoA + 1-Organyl-2-lyso-sn-glycero-3-phosphocholine <=> CoA + 1-Radyl-2-acyl-sn-glycero-3-phosphocholine (R03438, EC 2.3.1.23). Catalysed by lysophosphatidylcholine acyltransferase / lyso-PAF acetyltransferase: LPCAT.
1-Organyl-2-lyso-sn-glycero-3-phosphocholine <=> 1-Radyl-2-acyl-sn-glycero-3-phosphocholine. 1-Radyl-2-acyl-sn-glycero-3-phosphocholine + H2O <=> 1-Organyl-2-lyso-sn-glycero-3-phosphocholine + Carboxylate (R07387, EC 3.1.1.4). Catalysed by secretory phospholipase A2: 109852141, 109853636, GXIVsPLA2, 109856410, 109858335, 109859342, Pla2; phospholipase B1, membrane-associated: 109855911.
2-Acetyl-1-alkyl-sn-glycero-3-phosphocholine <=> 1-Organyl-2-lyso-sn-glycero-3-phosphocholine. 2-Acetyl-1-alkyl-sn-glycero-3-phosphocholine + H2O <=> 1-Organyl-2-lyso-sn-glycero-3-phosphocholine + Acetate (R04452, EC 3.1.1.47). Catalysed by platelet-activating factor acetylhydrolase IB subunit alpha: Lis-1 (109861560).
1,2-Diacyl-sn-glycerol <=> Phosphatidate. ATP + 1,2-Diacyl-sn-glycerol <=> ADP + Phosphatidate (R02240, EC 2.7.1.107). Catalysed by diacylglycerol kinase (ATP): Dgkepsilon (109853086), 109854519, Dgk (109856106), rdgA (109859373), 109861855.
N-Acetyl-D-glucosamine 6-phosphate <=> D-Glucosamine 6-phosphate. N-Acetyl-D-glucosamine 6-phosphate + H2O <=> D-Glucosamine 6-phosphate + Acetate (R02059, EC 3.5.1.25). Catalysed by N-acetylglucosamine-6-phosphate deacetylase: 109864222.
3-(Methylthio)propanoate <=> 1,2-Dihydroxy-5-(methylthio)pent-1-en-3-one. 1,2-Dihydroxy-5-(methylthio)pent-1-en-3-one + Oxygen <=> 3-(Methylthio)propanoate + Formate + CO (R07363, EC 1.13.11.53). Catalysed by 1,2-dihydroxy-3-keto-5-methylthiopentene dioxygenase: Adi1.
Phytic acid <=> 1-Diphosinositol pentakisphosphate. ATP + Phytic acid <=> ADP + 1-Diphosinositol pentakisphosphate (R05799, EC 2.7.4.24). Catalysed by inositol-hexakisphosphate/diphosphoinositol-pentakisphosphate 1-kinase: l(1)G0196 (109855520).
5-PP-InsP5 <=> 1D-myo-Inositol 1,5-bis(diphosphate) 2,3,4,6-tetrakisphosphate. ATP + 5-PP-InsP5 <=> ADP + 1D-myo-Inositol 1,5-bis(diphosphate) 2,3,4,6-tetrakisphosphate (R08964, EC 2.7.4.24). Catalysed by inositol-hexakisphosphate/diphosphoinositol-pentakisphosphate 1-kinase: l(1)G0196.
1-Acylglycerol <=> 1-Acyl-sn-glycerol 3-phosphate. ATP + 1-Acylglycerol <=> ADP + 1-Acyl-sn-glycerol 3-phosphate (R02757, EC 2.7.1.94). Catalysed by acylglycerol kinase: Mulk (109855754).
Globotriaosylceramide <=> Globoside. H2O + Globoside <=> N-Acetyl-D-galactosamine + Globotriaosylceramide (R05963, EC 3.2.1.52). Catalysed by hexosaminidase: Hexo1, 109859778.
Globoside <=> IV4-alpha-Gal-Gb4Cer. UDP-D-galactose + Globoside <=> UDP + IV4-alpha-Gal-Gb4Cer (R11376, EC 2.4.1.228). Catalysed by lactosylceramide 4-alpha-galactosyltransferase: 109860132.
NORint <=> NOR2 antigen. UDP-D-galactose + NORint <=> UDP + NOR2 antigen (R11377, EC 2.4.1.228). Catalysed by lactosylceramide 4-alpha-galactosyltransferase: 109860132.
GM2 <=> GM1. GM1 + H2O <=> GM2 + D-Galactose (R06010, EC 3.2.1.23). Catalysed by beta-galactosidase: 109851941.
GM3 <=> GM2. GM2 + H2O <=> GM3 + N-Acetyl-D-galactosamine (R06004, EC 3.2.1.52). Catalysed by hexosaminidase: Hexo1, 109859778.
Phosphatidylethanolamine <=> Phosphatidate. Phosphatidylethanolamine + H2O <=> Ethanolamine + Phosphatidate (R02051, EC 3.1.4.4). Catalysed by phospholipase D1/2: Pld; phospholipase D3/4: 109853250.
CDP-diacylglycerol <=> Phosphatidylglycerophosphate. CDP-diacylglycerol + sn-Glycerol 3-phosphate <=> CMP + Phosphatidylglycerophosphate (R01801, EC 2.7.8.5). Catalysed by CDP-diacylglycerol---glycerol-3-phosphate 3-phosphatidyltransferase: PGS1 (109863931).
CDP-diacylglycerol + Phosphatidylglycerol <=> Cardiolipin. Phosphatidylglycerol + CDP-diacylglycerol <=> Cardiolipin + CMP (R02030, EC 2.7.8.41). Catalysed by cardiolipin synthase (CMP-forming): CLS (109860598).
D-Glucose 6-phosphate <=> D-Glucose. ATP + D-Glucose <=> ADP + D-Glucose 6-phosphate (R00299, EC 2.7.1.1). Catalysed by hexokinase: Hex-A, 109859357.
D-Glucose 6-phosphate <=> D-Fructose 6-phosphate (R00771, EC 5.3.1.9). Catalysed by glucose-6-phosphate isomerase: Pgi.
D-Glucose 6-phosphate <=> 1D-myo-Inositol 3-phosphate (R07324, EC 5.5.1.4). Catalysed by myo-inositol-1-phosphate synthase: Inos (109853377).
Lactosylceramide <=> Glucosylceramide. Lactosylceramide + H2O <=> Glucosylceramide + D-Galactose (R03355, EC 3.2.1.23). Catalysed by beta-galactosidase: 109851941.
Lactosylceramide sulfate <=> Gangliotriaosylceramide-II3 sulfate. Gangliotriaosylceramide-II3 sulfate + H2O <=> Lactosylceramide sulfate + N-Acetyl-D-galactosamine (R12963, EC 3.2.1.52). Catalysed by hexosaminidase: Hexo1, 109859778.
Glutathione <=> Cys-Gly. Glutathione + H2O <=> Cys-Gly + L-Glutamate (R00494, EC 3.4.19.13). Catalysed by gamma-glutamyltranspeptidase / glutathione hydrolase / leukotriene-C4 hydrolase: 109852679, 109855786.
Cys-Gly <=> Glycine + L-Cysteine. Cys-Gly + H2O <=> L-Cysteine + Glycine (R00899, EC 3.4.11.1, 3.4.11.2). Catalysed by leucyl aminopeptidase: Dip-B (109855106); aminopeptidase N: 109851825, 109852707, 109852708, 109852709, 109852745, 109852764, 109852769, 109856273, 109856274, 109856644, 109856645, 109856646, 109856653, superdeath (109856709), 109856710, 109857861, 109857894, 109857896, 109858111, 109858112, 109858687, 109859639, 109859861, 109860195, 109860199, 109860200, 109860202, 109860203, 109860346, 109860614, 109860616, 109860618, 109860619, 109860620, 109860755, 109860756, 109860757, 109860759, 109861155, 109861156, 109861376, 109861377, 109861378, 109861380, 109861440, 109862112, 109862113, 109862302, 109862337, 109862372, 109862380, 109862436, 109862463, 109862672, 109862701, 109863088, 109863213, 109863232.
Glutathione <=> (5-L-Glutamyl)-L-amino acid. Glutathione + L-Amino acid <=> Cys-Gly + (5-L-Glutamyl)-L-amino acid (R01262, EC 2.3.2.2). Catalysed by gamma-glutamyltranspeptidase / glutathione hydrolase / leukotriene-C4 hydrolase: 109852679, 109855786.
(5-L-Glutamyl)-L-amino acid <=> 5-Oxoproline. (5-L-Glutamyl)-L-amino acid <=> 5-Oxoproline + L-Amino acid (R03749, EC 4.3.2.9). Catalysed by gamma-glutamylcyclotransferase: 109853083.
Glutathione <=> R-S-Glutathione. RX + Glutathione <=> Halide + R-S-Glutathione (R03522, EC 2.5.1.18). Catalysed by glutathione S-transferase: 109858549, 109853896, gfzf (109857068), 109857721, 109859122; prostaglandin-H2 D-isomerase / glutathione transferase: 109852798, 109852815, 109852929, 109855716.
R-S-Glutathione <=> R-S-Cysteinylglycine. R-S-Glutathione + H2O <=> R-S-Cysteinylglycine + L-Glutamate (R03916, EC 2.3.2.2). Catalysed by gamma-glutamyltranspeptidase / glutathione hydrolase / leukotriene-C4 hydrolase: 109852679, 109855786.
R-S-Cysteinylglycine <=> S-Substituted L-cysteine. R-S-Cysteinylglycine + H2O <=> S-Substituted L-cysteine + Glycine (R04951, EC 3.4.11.1, 3.4.11.2). Catalysed by leucyl aminopeptidase: Dip-B; aminopeptidase N: 109851825, 109852707, 109852708, 109852709, 109852745, 109852764, 109852769, 109856273, 109856274, 109856644, 109856645, 109856646, 109856653, superdeath, 109856710, 109857861, 109857894, 109857896, 109858111, 109858112, 109858687, 109859639, 109859861, 109860195, 109860199, 109860200, 109860202, 109860203, 109860346, 109860614, 109860616, 109860618, 109860619, 109860620, 109860755, 109860756, 109860757, 109860759, 109861155, 109861156, 109861376, 109861377, 109861378, 109861380, 109861440, 109862112, 109862113, 109862302, 109862337, 109862372, 109862380, 109862436, 109862463, 109862672, 109862701, 109863088, 109863213, 109863232.
Glutathione <=> 5-Oxoproline + Cys-Gly. Glutathione <=> Cys-Gly + 5-Oxoproline (R11861, EC 4.3.2.7). Catalysed by glutathione-specific gamma-glutamylcyclotransferase: 109851691, 109858177.
Glutathione disulfide <=> Glutathione. Insulin + 2 Glutathione <=> Reduced insulin + Glutathione disulfide (R02824, EC 1.8.4.2). Catalysed by protein-disulfide reductase (glutathione): 109856411.
Glutathione disulfide <=> Glutathione. Lipid hydroperoxide + 2 Glutathione <=> Lipid + Glutathione disulfide + 2 H2O (R03167, EC 1.11.1.12). Catalysed by phospholipid-hydroperoxide glutathione peroxidase: 109853223.
Glutathione disulfide <=> Glutathione. Protein dithiol + Glutathione disulfide <=> Protein disulfide + 2 Glutathione (R03915, EC 1.8.4.2). Catalysed by protein-disulfide reductase (glutathione): 109856411.
Glutathione disulfide <=> Glutathione. Pyrimidodiazepine + Glutathione disulfide + H2O <=> 6-Pyruvoyltetrahydropterin + 2 Glutathione (R03984, EC 1.5.4.1). Catalysed by pyrimidodiazepine synthase: 109858549.
Glutathione disulfide <=> Glutathione. 2 Glutathione + ROOH <=> Glutathione disulfide + H2O + ROH (R12578, EC 1.11.1.27). Catalysed by peroxiredoxin 6: Prx6a.
Lc4Cer <=> IV2Fuc-Lc4Cer. GDP-L-fucose + Lc4Cer <=> GDP + IV2Fuc-Lc4Cer (R06156, EC 2.4.1.69). Catalysed by galactoside 2-L-fucosyltransferase 1/2: 109852313.
(Gal)3 (Glc)1 (GlcNAc)1 (Cer)1 <=> Type IB glycolipid. GDP-L-fucose + G00038 <=> GDP + Type IB glycolipid (R06170, EC 2.4.1.69). Catalysed by galactoside 2-L-fucosyltransferase 1/2: 109852313.
IV3Gala-nLc4-Cer <=> Type II B antigen. GDP-L-fucose + IV3Gala-nLc4-Cer <=> GDP + Type II B antigen (R06027, EC 2.4.1.-). Catalysed by galactoside 2-L-fucosyltransferase 1/2: 109852313.
Paragloboside <=> IV2Fuc-nLc4Cer. GDP-L-fucose + Paragloboside <=> GDP + IV2Fuc-nLc4Cer (R06024, EC 2.4.1.69). Catalysed by galactoside 2-L-fucosyltransferase 1/2: 109852313.
Paragloboside <=> IV4Gala-nLc4-Cer. UDP-D-galactose + Paragloboside <=> UDP + IV4Gala-nLc4-Cer (R11375, EC 2.4.1.228). Catalysed by lactosylceramide 4-alpha-galactosyltransferase: 109860132.
Dolichyl diphosphate <=> Dolichyl phosphate. Dolichyl diphosphate + H2O <=> Dolichyl phosphate + Orthophosphate (R01004, EC 3.6.1.43). Catalysed by dolichyldiphosphatase: 109851993.
Pyridoxal <=> Pyridoxal phosphate. Pyridoxal phosphate + H2O <=> Pyridoxal + Orthophosphate (R00173, EC 3.1.3.74). Catalysed by pyridoxal phosphate phosphatase PHOSPHO2: 109853991.
L-Asparagine <=> L-Aspartate. L-Asparagine + H2O <=> L-Aspartate + Ammonia (R00485, EC 3.5.1.1). Catalysed by L-asparaginase / beta-aspartyl-peptidase: 109852325, 109854672.
L-Asparagine <=> L-Aspartate. ATP + L-Aspartate + L-Glutamine + H2O <=> AMP + Diphosphate + L-Asparagine + L-Glutamate (R00578, EC 6.3.5.4). Catalysed by asparagine synthase (glutamine-hydrolysing): AsnS (109858629).
IDP <=> IMP. IDP + H2O <=> IMP + Orthophosphate (R00961, EC 3.6.1.6). Catalysed by ectonucleoside triphosphate diphosphohydrolase 5/6: 109853124; soluble calcium-activated nucleotidase 1: 109852671.
ITP <=> IMP. ITP + H2O <=> IMP + Diphosphate (R00720, EC 3.6.1.66). Catalysed by XTP/dITP diphosphohydrolase: 109854478.
ITP <=> IDP. ATP + IDP <=> ADP + ITP (R00722, EC 2.7.4.6). Catalysed by nucleoside-diphosphate kinase: awd, nmdyn-D7, 109858780; adenylate/nucleoside-diphosphate kinase: 109863208.
Ethanol <=> Acetaldehyde. Ethanol + NADP+ <=> Acetaldehyde + NADPH + H+ (R00746, EC 1.1.1.2). Catalysed by alcohol dehydrogenase (NADP+): 109853489, 109854427.
Ethanol <=> Acetaldehyde. Ethanol + NAD+ <=> Acetaldehyde + NADH + H+ (R00754, EC 1.1.1.1). Catalysed by S-(hydroxymethyl)glutathione dehydrogenase / alcohol dehydrogenase: Fdh.
D-Sorbitol <=> D-Fructose. D-Sorbitol + NAD+ <=> D-Fructose + NADH + H+ (R00875, EC 1.1.1.14). Catalysed by L-iditol 2-dehydrogenase: 109860549.
P1,P4-Bis(5'-uridyl) tetraphosphate <=> UTP. P1,P4-Bis(5'-uridyl) tetraphosphate + H2O <=> UTP + UMP (R00969, EC 3.6.1.17). Catalysed by bis(5'-nucleosidyl)-tetraphosphatase: Apf.
Dolichyl phosphate D-mannose <=> GDP-mannose + Dolichyl phosphate. GDP-mannose + Dolichyl phosphate <=> GDP + Dolichyl phosphate D-mannose (R01009, EC 2.4.1.83). Catalysed by dolichol-phosphate mannosyltransferase: Dpm1 (109855249); dolichol phosphate-mannose biosynthesis regulatory protein: Dpm2.
D-Ribose <=> D-Ribose 5-phosphate. ATP + D-Ribose <=> ADP + D-Ribose 5-phosphate (R01051, EC 2.7.1.15). Catalysed by ribokinase: 109861423.
ADP-ribose <=> D-Ribose 5-phosphate. ADP-ribose + H2O <=> AMP + D-Ribose 5-phosphate (R01054, EC 3.6.1.13). Catalysed by ADP-ribose diphosphatase: 109855889.
Histamine <=> L-Histidine. L-Histidine <=> Histamine + CO2 (R01167, EC 4.1.1.22). Catalysed by histidine decarboxylase: Hdc (109856628).
P1,P4-Bis(5'-guanosyl) tetraphosphate <=> GTP. P1,P4-Bis(5'-guanosyl) tetraphosphate + H2O <=> GTP + GMP (R01232, EC 3.6.1.17). Catalysed by bis(5'-nucleosidyl)-tetraphosphatase: Apf.
2-Oxosuccinamate <=> Oxaloacetate. 2-Oxosuccinamate + H2O <=> Oxaloacetate + Ammonia (R00348, EC 3.5.1.3). Catalysed by omega-amidase: 109855193.
Acyl-[acyl-carrier protein] <=> trans-2,3-Dehydroacyl-[acyl-carrier protein]. Acyl-[acyl-carrier protein] + NADP+ <=> trans-2,3-Dehydroacyl-[acyl-carrier protein] + NADPH + H+ (R01404, EC 1.3.1.-). Catalysed by fatty acid synthase, animal type: 109853513, FASN1, 109856138, 109856394, 109858510, 109859046, 109859048, 109859110, 109860414, 109860910, 109861364, 109861672, 109862058, 109862386, 109862585, 109862656, 109862685, 109864161; mitochondrial enoyl-[acyl-carrier protein] reductase / trans-2-enoyl-CoA reductase: 109858917.
D-Xylose <=> D-Xylonolactone. D-Xylose + NADP+ <=> D-Xylonolactone + NADPH + H+ (R01430, EC 1.1.1.179). Catalysed by dihydrodiol dehydrogenase / D-xylose 1-dehydrogenase (NADP): 109857477.
D-Xylose <=> Xylitol. Xylitol + NADP+ <=> D-Xylose + NADPH + H+ (R01431, EC 1.1.1.21). Catalysed by aldehyde reductase: 109860821.
Cob(I)alamin <=> Cobamide coenzyme. ATP + Cob(I)alamin <=> Triphosphate + Cobamide coenzyme (R01492, EC 2.5.1.17). Catalysed by cob(I)alamin adenosyltransferase: 109860508.
Deoxycytidine <=> dCMP. dCMP + H2O <=> Deoxycytidine + Orthophosphate (R01664, EC 3.1.3.5, 3.1.3.89). Catalysed by 5'-nucleotidase: Nt5b; 5'-deoxynucleotidase: 109856855; 5'-nucleotidase: 109854916, 109862413.
Deoxycytidine <=> dCMP. ATP + Deoxycytidine <=> ADP + dCMP (R01666, EC 2.7.1.145). Catalysed by deoxynucleoside kinase: 109856640, 109858340.
Pyridoxal <=> Pyridoxamine. Pyridoxamine + H2O + Oxygen <=> Pyridoxal + Ammonia + Hydrogen peroxide (R01710, EC 1.4.3.5). Catalysed by pyridoxamine 5'-phosphate oxidase: 109860144.
Pyridoxal <=> Pyridoxine. Pyridoxine + Oxygen <=> Pyridoxal + Hydrogen peroxide (R01711, EC 1.4.3.5). Catalysed by pyridoxamine 5'-phosphate oxidase: 109860144.
(R)-S-Lactoylglutathione <=> (R)-Lactate. (R)-S-Lactoylglutathione + H2O <=> Glutathione + (R)-Lactate (R01736, EC 3.1.2.6). Catalysed by hydroxyacylglutathione hydrolase: 109859085.
D-Sorbitol <=> alpha-D-Glucose. D-Sorbitol + NADP+ <=> alpha-D-Glucose + NADPH + H+ (R01787, EC 1.1.1.21). Catalysed by aldehyde reductase: 109860821.
D-Glucosamine <=> D-Glucosamine 6-phosphate. ATP + D-Glucosamine <=> ADP + D-Glucosamine 6-phosphate (R01961, EC 2.7.1.1). Catalysed by hexokinase: Hex-A, 109859357.
Imidazole-4-acetaldehyde <=> Imidazole-4-acetate. Imidazole-4-acetaldehyde + NAD+ + H2O <=> Imidazole-4-acetate + NADH + H+ (R04065, EC 1.2.1.3). Catalysed by aldehyde dehydrogenase (NAD+): 109852853, Aldh; aldehyde dehydrogenase family 7 member A1: Aldh7A1.
5alpha-Pregnane-3,20-dione <=> Progesterone. 5alpha-Pregnane-3,20-dione + NADP+ <=> Progesterone + NADPH + H+ (R02208, EC 1.3.1.22). Catalysed by 3-oxo-5-alpha-steroid 4-dehydrogenase 3 / polyprenol reductase: 109851972, 109851983.
Arachidonate <=> Phosphatidylcholine. Phosphatidylcholine + H2O <=> 1-Acyl-sn-glycero-3-phosphocholine + Arachidonate (R01317, EC 3.1.1.4). Catalysed by secretory phospholipase A2: 109852141, 109853636, GXIVsPLA2, 109856410, 109858335, 109859342, Pla2; phospholipase B1, membrane-associated: 109855911.
Prostaglandin D2 <=> Prostaglandin H2. Prostaglandin H2 <=> Prostaglandin D2 (R02266, EC 5.3.99.2). Catalysed by prostaglandin-H2 D-isomerase / glutathione transferase: 109852798, 109852815, 109852929, 109855716.
Nicotinamide-beta-riboside <=> Nicotinamide. Nicotinamide-beta-riboside + Orthophosphate <=> Nicotinamide + alpha-D-Ribose 1-phosphate (R02294, EC 2.4.2.1). Catalysed by purine-nucleoside phosphorylase: 109858038.
Nicotinamide-beta-riboside <=> Nicotinamide D-ribonucleotide. Nicotinamide D-ribonucleotide + H2O <=> Nicotinamide-beta-riboside + Orthophosphate (R02323, EC 3.1.3.5). Catalysed by 5'-nucleotidase: Nt5b; 5'-nucleotidase: 109854916, 109862413.
Nicotinamide D-ribonucleotide <=> NAD+. ATP + Nicotinamide D-ribonucleotide <=> Diphosphate + NAD+ (R00137, EC 2.7.7.1, 2.7.7.18). Catalysed by nicotinamide mononucleotide adenylyltransferase: Nmnat.
Nicotinamide-beta-riboside <=> Nicotinamide D-ribonucleotide. ATP + Nicotinamide-beta-riboside <=> ADP + Nicotinamide D-ribonucleotide (R02324, EC 2.7.1.22). Catalysed by nicotinamide/nicotinate riboside kinase: Nrk1.
Bilirubin <=> Bilirubin beta-diglucuronide. 2 UDP-glucuronate + Bilirubin <=> 2 UDP + Bilirubin beta-diglucuronide (R02389, EC 2.4.1.17). Catalysed by glucuronosyltransferase: 109854100, 109854339, 109854851, 109855231, 109857356, 109857806, 109859296, 109863956, 109863961, 109864011.
Bilirubin <=> Biliverdin. Bilirubin + NAD+ <=> Biliverdin + NADH + H+ (R02391, EC 1.3.1.24). Catalysed by biliverdin reductase / flavin reductase: 109861802.
Bilirubin <=> Biliverdin. Bilirubin + NADP+ <=> Biliverdin + NADPH + H+ (R02393, EC 1.3.1.24). Catalysed by biliverdin reductase / flavin reductase: 109861802.
Cysteamine <=> Hypotaurine. Cysteamine + Oxygen <=> Hypotaurine (R02467, EC 1.13.11.19). Catalysed by cysteamine dioxygenase: 109860287.
Deoxycytidine <=> Deoxyuridine. Deoxycytidine + H2O <=> Deoxyuridine + Ammonia (R02485, EC 3.5.4.5). Catalysed by cytidine deaminase: 109859733.
Deoxyuridine <=> dUMP. ATP + Deoxyuridine <=> ADP + dUMP (R02099, EC 2.7.1.145). Catalysed by deoxynucleoside kinase: 109856640, 109858340.
Deoxyuridine <=> dUMP. dUMP + H2O <=> Deoxyuridine + Orthophosphate (R02102, EC 3.1.3.5, 3.1.3.89). Catalysed by 5'-nucleotidase: Nt5b; 5'-deoxynucleotidase: 109856855; 5'-nucleotidase: 109854916, 109862413.
Deoxyuridine <=> Uracil. Deoxyuridine + Orthophosphate <=> Uracil + 2-Deoxy-D-ribose 1-phosphate (R02484, EC 2.4.2.3, 2.4.2.1). Catalysed by uridine phosphorylase: 109852782; purine-nucleoside phosphorylase: 109858038.
Cinnamoyl-CoA <=> trans-Cinnamate. ATP + trans-Cinnamate + CoA <=> AMP + Diphosphate + Cinnamoyl-CoA (R02255, EC 6.2.1.12). Catalysed by 4-coumarate--CoA ligase: 109852625, 109856734, 109856770, 109857990, 109857991, 109858003, 109858004, 109858010, 109858233, 109858240, 109860072, 109863234, 109863634.
(R)-Lactaldehyde <=> Methylglyoxal. (R)-Lactaldehyde + NAD+ <=> Methylglyoxal + NADH + H+ (R02527, EC 1.1.1.79). Catalysed by glyoxylate/hydroxypyruvate reductase: 109852568, 109854288.
(R)-S-Lactoylglutathione <=> Methylglyoxal. (R)-S-Lactoylglutathione <=> Glutathione + Methylglyoxal (R02530, EC 4.4.1.5). Catalysed by lactoylglutathione lyase: 109863690.
Prostaglandin F2alpha <=> Prostaglandin E2. Prostaglandin F2alpha + NADP+ <=> Prostaglandin E2 + NADPH + H+ (R02581, EC 1.1.1.184, 1.1.1.189). Catalysed by carbonyl reductase 1: 109853439.
Prostaglandin E2 <=> Prostaglandin H2. Prostaglandin H2 <=> Prostaglandin E2 (R02265, EC 5.3.99.3). Catalysed by microsomal prostaglandin-E synthase 2: Su(P) (109857063); cytosolic prostaglandin-E synthase: p23 (109855375).
N-Trimethyl-2-aminoethylphosphonate <=> CMP-N-trimethyl-2-aminoethylphosphonate. CTP + N-Trimethyl-2-aminoethylphosphonate <=> Diphosphate + CMP-N-trimethyl-2-aminoethylphosphonate (R02590, EC 2.7.7.15). Catalysed by choline-phosphate cytidylyltransferase: 109864008.
CMP-N-trimethyl-2-aminoethylphosphonate <=> Diacylglyceryl-N-trimethyl-2-aminoethylphosphonate. CMP-N-trimethyl-2-aminoethylphosphonate + 1,2-Diacyl-sn-glycerol <=> CMP + Diacylglyceryl-N-trimethyl-2-aminoethylphosphonate (R04922, EC 2.7.8.2). Catalysed by choline/ethanolamine phosphotransferase: bbc.
beta-D-Fructose 2,6-bisphosphate <=> beta-D-Fructose 6-phosphate. beta-D-Fructose 2,6-bisphosphate + H2O <=> beta-D-Fructose 6-phosphate + Orthophosphate (R02731, EC 3.1.3.46). Catalysed by 6-phosphofructo-2-kinase / fructose-2,6-biphosphatase 3: 109861689.
beta-D-Fructose 6-phosphate <=> alpha-D-Glucose 6-phosphate. alpha-D-Glucose 6-phosphate <=> beta-D-Fructose 6-phosphate (R02740, EC 5.3.1.9). Catalysed by glucose-6-phosphate isomerase: Pgi.
2-Deoxy-D-ribose 1-phosphate <=> 2-Deoxy-D-ribose 5-phosphate (R02749, EC 5.4.2.7). Catalysed by phosphoglucomutase / phosphopentomutase: Pgm2a.
2-Deoxy-D-ribose 5-phosphate <=> D-Glyceraldehyde 3-phosphate. 2-Deoxy-D-ribose 5-phosphate <=> D-Glyceraldehyde 3-phosphate + Acetaldehyde (R01066, EC 4.1.2.4). Catalysed by deoxyribose-phosphate aldolase: Dera (109851893).
2-Deoxy-D-ribose 5-phosphate <=> Deoxyribose. 2-Deoxy-D-ribose 5-phosphate + ADP <=> Deoxyribose + ATP (R02750, EC 2.7.1.15). Catalysed by ribokinase: 109861423.
P1,P4-Bis(5'-xanthosyl) tetraphosphate <=> XTP. P1,P4-Bis(5'-xanthosyl) tetraphosphate + H2O <=> XTP + Xanthosine 5'-phosphate (R02805, EC 3.6.1.17). Catalysed by bis(5'-nucleosidyl)-tetraphosphatase: Apf.
XTP <=> Xanthosine 5'-phosphate. XTP + H2O <=> Xanthosine 5'-phosphate + Diphosphate (R02720, EC 3.6.1.66). Catalysed by XTP/dITP diphosphohydrolase: 109854478.
Pantetheine <=> Pantetheine 4'-phosphate. ATP + Pantetheine <=> ADP + Pantetheine 4'-phosphate (R02971, EC 2.7.1.33). Catalysed by type II pantothenate kinase: fbl.
Leukotriene B4 <=> Leukotriene A4. Leukotriene A4 + H2O <=> Leukotriene B4 (R03057, EC 3.3.2.6). Catalysed by leukotriene-A4 hydrolase: 109861837.
5(S)-HPETE <=> 5(S)-HETE. 2 Glutathione + 5(S)-HPETE <=> Glutathione disulfide + 5(S)-HETE + H2O (R07034, EC 1.11.1.12). Catalysed by phospholipid-hydroperoxide glutathione peroxidase: 109853223.
3-Mercaptolactate <=> Mercaptopyruvate. 3-Mercaptolactate + NAD+ <=> Mercaptopyruvate + NADH + H+ (R03104, EC 1.1.1.27). Catalysed by L-lactate dehydrogenase: 109858058, 109858059.
4-Trimethylammoniobutanal <=> 4-Trimethylammoniobutanoate. 4-Trimethylammoniobutanal + NAD+ + H2O <=> 4-Trimethylammoniobutanoate + NADH + H+ (R03283, EC 1.2.1.3). Catalysed by aldehyde dehydrogenase (NAD+): 109852853, Aldh; aldehyde dehydrogenase family 7 member A1: Aldh7A1.
Pseudouridine <=> Pseudouridine 5'-phosphate. ATP + Pseudouridine <=> ADP + Pseudouridine 5'-phosphate (R03315, EC 2.7.1.83). Catalysed by pseudouridylate synthase / pseudouridine kinase: 109859906.
Protein lysine <=> Procollagen 5-hydroxy-L-lysine. Protein lysine + 2-Oxoglutarate + Oxygen <=> Procollagen 5-hydroxy-L-lysine + Succinate + CO2 (R03376, EC 1.14.11.4). Catalysed by procollagen-lysine,2-oxoglutarate 5-dioxygenase, invertebrate: Plod (109855880).
Procollagen 5-hydroxy-L-lysine <=> 5-(D-Galactosyloxy)-L-lysine-procollagen. UDP-alpha-D-galactose + Procollagen 5-hydroxy-L-lysine <=> UDP + 5-(D-Galactosyloxy)-L-lysine-procollagen (R03380, EC 2.4.1.50). Catalysed by collagen beta-1,O-galactosyltransferase: 109855948.
L-Hydroxylysine <=> 5-Phosphooxy-L-lysine. GTP + L-Hydroxylysine <=> GDP + 5-Phosphooxy-L-lysine (R03378, EC 2.7.1.81). Catalysed by hydroxylysine kinase: 109862498.
1-(1-Alkenyl)-sn-glycero-3-phosphoethanolamine <=> sn-Glycero-3-phosphoethanolamine. 1-(1-Alkenyl)-sn-glycero-3-phosphoethanolamine + H2O <=> Aldehyde + sn-Glycero-3-phosphoethanolamine (R03415, EC 3.3.2.2). Catalysed by alkenylglycerophosphocholine hydrolase: 109852442.
1D-myo-Inositol 3,4,5,6-tetrakisphosphate <=> 1D-myo-Inositol 1,3,4,5,6-pentakisphosphate. ATP + 1D-myo-Inositol 3,4,5,6-tetrakisphosphate <=> ADP + 1D-myo-Inositol 1,3,4,5,6-pentakisphosphate (R03479, EC 2.7.1.134). Catalysed by inositol-1,3,4-trisphosphate 5/6-kinase / inositol-tetrakisphosphate 1-kinase: 109863770.
Phylloquinone <=> Vitamin K1 epoxide. Phylloquinone + Oxidized dithiothreitol + H2O <=> Vitamin K1 epoxide + Dithiothreitol (R03511, EC 1.17.4.4). Catalysed by vitamin-K-epoxide reductase (warfarin-sensitive): Vkor (109856097).
Vitamin K1 epoxide <=> Phylloquinol. Gla protein + Vitamin K1 epoxide + H2O <=> Gla protein precursor + Phylloquinol + CO2 + Oxygen (R05144, EC 4.1.1.90). Catalysed by vitamin K-dependent gamma-carboxylase: GC (109860098).
2-Hydroxyglutarate <=> 2-Oxoglutarate. 2-Hydroxyglutarate + FAD <=> 2-Oxoglutarate + FADH2 (R03534, EC 1.1.99.2). Catalysed by 2-hydroxyglutarate dehydrogenase: L2HGDH (109855448).
Carbamate <=> Carbamoyl phosphate. ATP + Carbamate <=> ADP + Carbamoyl phosphate (R01395, EC 6.3.5.5). Catalysed by carbamoyl-phosphate synthase / aspartate carbamoyltransferase / dihydroorotase: rudimentary.
Hydrogen selenide <=> Selenophosphoric acid. ATP + Hydrogen selenide + H2O <=> AMP + Selenophosphoric acid + Orthophosphate (R03595, EC 2.7.9.3). Catalysed by selenide, water dikinase: Sps1 (109856457).
Selenophosphoric acid <=> L-Selenocysteinyl-tRNA(Sec). O-Phosphoseryl-tRNA(Sec) + Selenophosphoric acid + H2O <=> L-Selenocysteinyl-tRNA(Sec) + 2 Orthophosphate (R08224, EC 2.9.1.2). Catalysed by O-phospho-L-seryl-tRNASec:L-selenocysteinyl-tRNA synthase: SecS (109853538).
Linoleate <=> Phosphatidylcholine. Phosphatidylcholine + H2O <=> 1-Acyl-sn-glycero-3-phosphocholine + Linoleate (R07064, EC 3.1.1.4). Catalysed by secretory phospholipase A2: 109852141, 109853636, GXIVsPLA2, 109856410, 109858335, 109859342, Pla2; phospholipase B1, membrane-associated: 109855911.
Glutaminyl-tRNA <=> L-Glutamine. ATP + L-Glutamine + tRNA(Gln) <=> AMP + Diphosphate + Glutaminyl-tRNA (R03652, EC 6.1.1.18). Catalysed by glutaminyl-tRNA synthetase: GlnRS (109858296).
2-Dehydro-3-deoxy-L-fuconate <=> L-Fuconate. L-Fuconate <=> 2-Dehydro-3-deoxy-L-fuconate + H2O (R03688, EC 4.2.1.68). Catalysed by L-fuconate dehydratase: 109857783, 109857787.
Tryparedoxin <=> Tryparedoxin disulfide. 2'-Deoxyribonucleoside diphosphate + Tryparedoxin disulfide + H2O <=> Ribonucleoside diphosphate + Tryparedoxin (R08363, EC 1.17.4.1). Catalysed by ribonucleoside-diphosphate reductase subunit M1: RnrL, 109856119, 109857092; ribonucleoside-diphosphate reductase subunit M2: 109854244, 109854278.
